One subsystem of Generated from BioCyc Pathway/Genome Database (SystemsBioinformatics/pub-data), a genome-scale metabolic model of Pseudomonas putida KT2440: 6 reactions and 5 genes.

reaction | equation | compartment | EC | gene rule | PMID
5-amino-1-(5-phospho-D-ribosyl)imidazole:carbon-dioxide ligase | 5-amino-1-(5-phospho-beta-D-ribosyl)imidazole + hydrogencarbonate + ATP → N5-carboxyaminoimidazole ribonucleotide + phosphate + ADP + 2 H+ | CCO-CYTOSOL | 6.3.4.18 | PP_5335 | -
5-carboxyamino-1-(5-phospho-D-ribosyl)imidazole carboxymutase | N5-carboxyaminoimidazole ribonucleotide → 5-amino-1-(5-phospho-D-ribosyl)imidazole-4-carboxylate | CCO-CYTOSOL | 5.4.99.18 | PP_5336 | -
1-(5-Phosphoribosyl)-5-amino-4-carboxyimidazole:L-aspartate ligase | 5-amino-1-(5-phospho-D-ribosyl)imidazole-4-carboxylate + L-aspartate + ATP → 5'-phosphoribosyl-4-(N-succinocarboxamide)-5-aminoimidazole + phosphate + ADP + H+ | CCO-CYTOSOL | 6.3.2.6 | PP_1240 | -
1-(5'-Phosphoribosyl)-5-amino-4-(N-succinocarboxamide)-imidazole | 5'-phosphoribosyl-4-(N-succinocarboxamide)-5-aminoimidazole → 5-amino-1-(5-phospho-D-ribosyl)imidazole-4-carboxamide + fumarate | CCO-CYTOSOL | 4.3.2.2 | PP_4016 | -
10-Formyltetrahydrofolate:5'-phosphoribosyl-5-amino-4- | 5-amino-1-(5-phospho-D-ribosyl)imidazole-4-carboxamide + a 10-formyltetrahydrofolate → 5-formamido-1-(5-phospho-D-ribosyl)-imidazole-4-carboxamide + a tetrahydrofolate | CCO-CYTOSOL | 2.1.2.3 | PP_4822 | -
IMP 1,2-hydrolase (decyclizing) | 5-formamido-1-(5-phospho-D-ribosyl)-imidazole-4-carboxamide → IMP + H2O | CCO-CYTOSOL | 3.5.4.10 | PP_4822 | -

Genes: PP_4016, PP_5336, PP_5335, PP_4822, PP_1240

Subsystem: inosine-5'-phosphate biosynthesis I